A KEGG organism pathway
Organism: Listeria monocytogenes SLCC5850 (serotype 1/2a) (Prokaryotes > Bacteria > Bacilli > Listeria)
Projected from a reference pathway through KEGG orthologs, so not all of it need apply to this organism.

Reaction sequence 1 (genes listed for only part of it):
(1) Pyruvate => (R)-2-Methylmalate. Reaction R07399. No gene is listed for this step.
(2) (R)-2-Methylmalate <=> 2-Methylmaleate. (R)-2-Methylmalate <=> 2-Methylmaleate + H2O (R03896, EC 4.2.1.35). Catalysed by 3-isopropylmalate/(R)-2-methylmalate dehydratase large subunit: leuC (LMOSLCC5850_2051); 3-isopropylmalate/(R)-2-methylmalate dehydratase small subunit: leuD (LMOSLCC5850_2052).
(3) 2-Methylmaleate <=> D-erythro-3-Methylmalate. 2-Methylmaleate + H2O <=> D-erythro-3-Methylmalate (R03898, EC 4.2.1.35). Catalysed by 3-isopropylmalate/(R)-2-methylmalate dehydratase large subunit: leuC; 3-isopropylmalate/(R)-2-methylmalate dehydratase small subunit: leuD.
(4) D-erythro-3-Methylmalate <=> 2-Oxobutanoate. 2-Oxobutanoate + CO2 + NADH + H+ <=> D-erythro-3-Methylmalate + NAD+ (R00994, EC 1.1.1.85). Catalysed by 3-isopropylmalate dehydrogenase: leuB (LMOSLCC5850_2050).

Further reactions:
Pyruvate => (S)-2-Acetolactate. (S)-2-Acetolactate + CO2 <=> 2 Pyruvate (R00226, EC 2.2.1.6). Catalysed by acetolactate synthase I/II/III large subunit: ilvB (LMOSLCC5850_2046), alsS (LMOSLCC5850_2068); acetolactate synthase I/III small subunit: ilvN (LMOSLCC5850_2047).
(S)-2-Acetolactate => (R)-Acetoin. (S)-2-Acetolactate <=> (R)-Acetoin + CO2 (R02948, EC 4.1.1.5). Catalysed by acetolactate decarboxylase: LMOSLCC5850_2054.

This pathway is C5-Branched dibasic acid metabolism - Listeria monocytogenes SLCC5850 (serotype 1/2a).
KEGG pathway lmoc00660
Class: Metabolism > Carbohydrate metabolism
